Path2Models BMID000000141256: Dioxin degradation
Organism: Burkholderia sp. CCGE1001
9 reactions and 48 genes.
The model assigns no subsystems; reactions are grouped by the KEGG pathway of their KEGG reaction, so a group may be only a fragment of its pathway. Arrows are two-way because the pipeline did not curate directions.

1. acetaldehyde:NAD+ oxidoreductase (CoA-acetylating), EC 1.2.1.10
   H(+) + NADH(2-) + acetyl-CoA(4-) ⇌ CoA + acetaldehyde + NAD(+)  (intracellular)
   Genes: BC1001_0835 or MetaCyc_GI28_3986_MONOMER or MetaCyc_GI28_4376_MONOMER or MetaCyc_GI28_4424_MONOMER or MetaCyc_GI28_4436_MONOMER or MetaCyc_GI28_4454_MONOMER or MetaCyc_GI28_4466_MONOMER or MetaCyc_GI28_4718_MONOMER or MetaCyc_GI28_5103_MONOMER or MetaCyc_GI28_5218_MONOMER or MetaCyc_GI28_5266_MONOMER or MetaCyc_GI28_5320_MONOMER or MetaCyc_GI28_5675_MONOMER or MetaCyc_GI28_5870_MONOMER or MetaCyc_GI28_30_MONOMER or MetaCyc_GI28_596_MONOMER or MetaCyc_GI28_858_MONOMER or MetaCyc_GI28_866_MONOMER or MetaCyc_GI28_969_MONOMER or MetaCyc_GI28_1484_MONOMER or MetaCyc_GI28_1573_MONOMER or MetaCyc_GI28_1648_MONOMER or MetaCyc_GI28_2037_MONOMER or MetaCyc_GI28_2426_MONOMER or MetaCyc_GI28_3432_MONOMER or MetaCyc_GI28_3652_MONOMER or MetaCyc_GI28_842_MONOMER

2. 4-hydroxy-2-oxopentanoate pyruvate-lyase (acetaldehyde-forming), EC 4.1.3.39
   pyruvate + acetaldehyde ⇌ 4-hydroxy-2-oxopentanoate  (intracellular)
   Genes: BC1001_0836 or MetaCyc_GI28_843_MONOMER or MetaCyc_GI28_3900_MONOMER or MetaCyc_GI28_5405_MONOMER

3. R02601, EC 4.2.1.-, 4.2.1.80
   H2O + 2-Hydroxy-2,4-pentadienoate ⇌ 4-hydroxy-2-oxopentanoate  (intracellular)
   Genes: BC1001_0833 or MetaCyc_GI28_5406_MONOMER or MetaCyc_GI28_840_MONOMER

4. biphenyl,NADH2:oxygen oxidoreductase (2,3-hydroxylating), EC 1.14.12.18
   H(+) + NADH(2-) + biphenyl + dioxygen ⇌ (1S,2R)-3-phenylcyclohexa-3,5-diene-1,2-diol + NAD(+)  (intracellular)
   Genes: BC1001_0578 or BC1001_4036 or BC1001_4724 or BC1001_4736

5. biphenyl,NADH:oxygen oxidoreductase (2,3-hydroxylating), EC 1.14.12.18
   H(+) + biphenyl + dioxygen + NADPH ⇌ (1S,2R)-3-phenylcyclohexa-3,5-diene-1,2-diol + NADP(+)  (intracellular)
   Genes: BC1001_0578 or BC1001_4036 or BC1001_4724 or BC1001_4736

6. R05262, EC 1.14.12.18
   H(+) + dioxygen + NADPH + 4-chlorobiphenyl ⇌ NADP(+) + (1S,2R)-3-(4-chlorophenyl)cyclohexa-3,5-diene-1,2-diol  (intracellular)
   Genes: BC1001_0578 or BC1001_4036 or BC1001_4724 or BC1001_4736

7. biphenyl,NADH:oxygen oxidoreductase (2,3-hydroxylating), EC 1.14.12.18
   H(+) + NADH(2-) + dioxygen + 4-chlorobiphenyl ⇌ (1S,2R)-3-(4-chlorophenyl)cyclohexa-3,5-diene-1,2-diol + NAD(+)  (intracellular)
   Genes: BC1001_0578 or BC1001_4036 or BC1001_4724 or BC1001_4736

8. R03966, EC 5.3.2.-, 5.3.2.6
   (3E)-2-oxohex-3-enedioate ⇌ (3E)-2-oxohex-3-enedioate  (intracellular)
   Genes: BC1001_0832 or BC1001_4256 or BC1001_5606 or MetaCyc_GI28_4324_MONOMER or MetaCyc_GI28_4999_MONOMER or MetaCyc_GI28_5686_MONOMER or MetaCyc_GI28_839_MONOMER

9. 4-Oxalocrotonate carboxy-lyase, EC 4.1.1.77
   H(+) + (3E)-2-oxohex-3-enedioate ⇌ CO(2) + 2-Hydroxy-2,4-pentadienoate  (intracellular)
   Genes: BC1001_0834 or MetaCyc_GI28_3901_MONOMER or MetaCyc_GI28_841_MONOMER